One subsystem of Path2Models BMID000000141932, a genome-scale metabolic model of Rhizobium fredii (strain HH103): 13 reactions and 15 genes.
The model assigns no subsystems; reactions are grouped by the KEGG pathway of their KEGG reaction, so a group may be only a fragment of its pathway. Arrows are two-way because the pipeline did not curate directions.

1. O3-acetyl-L-serine:hydrogen-sulfide 2-amino-2-carboxyethyltransferase, EC 2.5.1.47, 2.5.1.49, 2.5.1.65, 4.2.99.8
   acetate + L-cysteine zwitterion <-> O-acetyl-L-serine zwitterion + hydrogen sulfide  (intracellular)
   Genes: SFHH103_01390 or SFHH103_03935

2. acetyl-CoA:L-serine O-acetyltransferase, EC 2.3.1.30
   CoA + O-acetyl-L-serine zwitterion <-> acetyl-CoA(4-) + L-serine  (intracellular)
   Genes: SFHH103_01206 or SFHH103_02933

3. O4-succinyl-L-homoserine:hydrogen sulfide S-(3-amino-3-carboxypropyl)transferase, EC 2.5.1.-, 2.5.1.48, 4.2.99.9
   O-succinyl-L-homoserinate(1-) + hydrogen sulfide <-> homocysteine zwitterion + succinate(2-)  (intracellular)
   Genes: SFHH103_00177

4. hydrogen-sulfide:NADP+ oxidoreductase, EC 1.8.1.2, 1.8.2.2
   3 H2O + 3 NADP(+) + hydrogen sulfide <-> 3 H(+) + 3 NADPH + HSO(3)(-)  (intracellular)
   Genes: SFHH103_01193

5. adenosine 3',5'-bisphosphate,sulfite:oxidized-thioredoxin oxidoreductase (3'-phosphoadenosine-5'-phosphosulfate -forming), EC 1.8.4.8
   H(+) + thioredoxin disulfide + adenosine 3',5'-bisphosphate + HSO(3)(-) <-> thioredoxin + 3'-phosphoadenosine-5'-phosphosulfate  (intracellular)
   Genes: SFHH103_00635

6. ATP:adenylylsulfate 3'-phosphotransferase, EC 2.7.1.25
   H(+) + 3'-phosphoadenosine-5'-phosphosulfate + ADP <-> adenosine 5'-phosphosulfate + ATP  (intracellular)
   Genes: SFHH103_05963 or SFHH103_02382 or SFHH103_04663 or SFHH103_05962

7. ATP:sulfate adenylyltransferase, EC 2.7.7.4
   H(+) + ATP + sulfate <-> diphosphate(3-) + adenosine 5'-phosphosulfate  (intracellular)
   Genes: SFHH103_00633 or SFHH103_00634 or SFHH103_05963 or SFHH103_05964

8. 3'-Phospho-5'-adenylyl sulfate 3'-phosphohydrolase, EC 3.1.3.7
   H2O + 3'-phosphoadenosine-5'-phosphosulfate <-> adenosine 5'-phosphosulfate + phosphate  (intracellular)
   Genes: SFHH103_02382 or SFHH103_04663 or SFHH103_05962 or SFHH103_05963

9. ADP:sulfate adenylyltransferase, EC 2.7.7.5
   H(+) + sulfate + ADP <-> adenosine 5'-phosphosulfate + phosphate  (intracellular)
   Genes: SFHH103_00633 or SFHH103_00634 or SFHH103_05963 or SFHH103_05964

10. Adenylylsulfate sulfohydrolase, EC 3.6.2.1
   H2O + adenosine 5'-phosphosulfate <-> 2 H(+) + AMP + sulfate  (intracellular)
   Genes: SFHH103_00633 or SFHH103_00634 or SFHH103_05963 or SFHH103_05964

11. Hydrogen-sulfide:ferredoxin oxidoreductase, EC 1.8.7.1
   8 H(+) + 3 reduced ferredoxin + HSO(3)(-) <-> 3 oxidized ferredoxin + 3 H2O + hydrogen sulfide  (intracellular)
   Genes: SFHH103_01193

12. hydrogen-sulfide:acceptor oxidoreductase, EC 1.8.99.1
   3 H2O + hydrogen sulfide + an oxidized electron acceptor <-> 6 H(+) + AH2 + HSO(3)(-)  (intracellular)
   Genes: SFHH103_01193

13. Succinyl-CoA:L-homoserine O-succinyltransferase, EC 2.3.1.46
   CoA + O-succinyl-L-homoserinate(1-) <-> L-homoserine zwitterion + succinyl-CoA(5-)  (intracellular)
   Genes: SFHH103_03191

Subsystem: Sulfur metabolism